One subsystem of Cbuty.tcds.top4.gramPosN.cim8.manual (NoraBeier/cAAMsGEMs_of_SIHUMIx), a genome-scale metabolic model of an organism or community that the file does not name: 4 reactions and 1 gene.
The model file names no subsystems; reactions are grouped by the subsystem or pathway that their identifiers have in BiGG, VMH, KEGG or MetaCyc, so a group may be only a fragment of its pathway.

1. Alpha-glucuronidase, de-branching xylan
   H2O + Xylan (4 backbone units, 1 glcur side chain) <-> D-Glucuronate + Xylotetraose  (cytosol)

2. Exo-xylosidase
   3 H2O + Xylotetraose <-> 4 D-Xylose  (cytosol)
   Genes: lcl_CP040627_1_prot_QMW92848_1_3496

3. Exo-xylosidase
   2 H2O + Xylotriose <-> 3 D-Xylose  (cytosol)
   Genes: lcl_CP040627_1_prot_QMW92848_1_3496

4. Exo-xylosidase
   H2O + Xylobiose <-> 2 D-Xylose  (cytosol)
   Genes: lcl_CP040627_1_prot_QMW92848_1_3496

Subsystem: Xylan Metabolism